KBase model GCF_001543175.1: Fatty acid biosynthesis
Organism: Aerococcus urinae
20 reactions and 10 genes.
The model file names no subsystems; reactions are grouped by the subsystem or pathway that their identifiers have in BiGG, VMH, KEGG or MetaCyc, so a group may be only a fragment of its pathway.

1. biotin-carboxyl-carrier-protein:carbon-dioxide ligase (ADP-forming), EC 6.3.4.14
   ATP + H2CO3 + Holo-[carboxylase] <-> ADP + Phosphate + H+ + Carboxybiotin-carboxyl-carrier protein  (cytosol)
   Genes: accB and AWM73_RS01420 and accC
   KEGG R04385

2. [Acyl-carrier-protein] acetyltransferase
   CoA + H+ + hexadecanoyl-acp <-> Palmitoyl-CoA + ACP  (cytosol)
   Genes: fabD

3. Malonyl-CoA:[acyl-carrier-protein] S-malonyltransferase, EC 2.3.1.39, 2.3.1.85, 2.3.1.86
   H+ + Malonyl-CoA + ACP <-> CoA + Malonyl-acyl-carrierprotein-  (cytosol)
   Genes: fabD
   KEGG R01626

4. butyryl-[acyl-carrier protein]:malonyl-[acyl-carrier-protein] C-acyltransferase (decarboxylating), EC 2.3.1.179, 2.3.1.180, 2.3.1.41
   Butyryl-ACP + Malonyl-acyl-carrierprotein- -> CO2 + 3-Oxohexanoyl-[acp] + ACP  (cytosol)
   Genes: fabF and AWM73_RS04880
   KEGG R04952

5. (3R)-3-Hydroxyhexanoyl-[acyl-carrier-protein]:NADP+ oxidoreductase, EC 1.1.1.100, 2.3.1.85, 2.3.1.86
   NADP + D-3-Hydroxyhexanoyl-[acp] <-> NADPH + 3-Oxohexanoyl-[acp]  (cytosol)
   Genes: AWM73_RS07955 and fabG and fabG and AWM73_RS02440
   KEGG R04953

6. acetyl-CoA:[acyl-carrier-protein] S-acetyltransferase, EC 2.3.1.179, 2.3.1.180, 2.3.1.38
   Acetyl-CoA + ACP <-> CoA + Acetyl-ACP  (cytosol)
   Genes: fabF and AWM73_RS04880
   KEGG R01624

7. Acyl-[acyl-carrier-protein]:malonyl-[acyl-carrier-protein] C-acyltransferase (decarboxylating), EC 2.3.1.179, 2.3.1.180, 2.3.1.41
   Malonyl-acyl-carrierprotein- + Acetyl-ACP -> CO2 + Acetoacetyl-ACP + ACP  (cytosol)
   Genes: fabF and AWM73_RS04880
   KEGG R04355

8. (3R)-3-Hydroxybutanoyl-[acyl-carrier protein]:NADP+ oxidoreductase, EC 1.1.1.100, 2.3.1.85, 2.3.1.86
   NADP + (R)-3-Hydroxybutanoyl-[acyl-carrier protein] <-> NADPH + Acetoacetyl-ACP  (cytosol)
   Genes: AWM73_RS07955 and fabG and fabG and AWM73_RS02440
   KEGG R04533

9. hexanoyl-[acyl-carrier protein]:malonyl-[acyl-carrier-protein] C-acyltransferase (decarboxylating), EC 2.3.1.179, 2.3.1.180, 2.3.1.41
   H+ + Hexanoyl-ACP + Malonyl-acyl-carrierprotein- -> CO2 + 3-oxooctanoyl-acp + ACP  (cytosol)
   Genes: fabF and AWM73_RS04880
   KEGG R04957

10. (3R)-3-Hydroxyoctanoyl-[acyl-carrier-protein]:NADP+ oxidoreductase, EC 1.1.1.100, 2.3.1.85, 2.3.1.86
   NADP + (R)-3-Hydroxyoctanoyl-[acyl-carrier protein] <-> NADPH + H+ + 3-oxooctanoyl-acp  (cytosol)
   Genes: fabG and fabG and AWM73_RS02440 and AWM73_RS07955
   KEGG R04536

11. Decanoyl-[acyl-carrier protein]:malonyl-[acyl-carrier-protein] C-acyltransferase (decarboxylating), EC 2.3.1.179, 2.3.1.180, 2.3.1.41
   Decanoyl-ACP + Malonyl-acyl-carrierprotein- -> CO2 + 3-oxododecanoyl-acp + ACP  (cytosol)
   Genes: fabF and AWM73_RS04880
   KEGG R04963

12. (3R)-3-Hydroxydodecanoyl-[acyl-carrier-protein]:NADP+ oxidoreductase, EC 1.1.1.100, 2.3.1.85, 2.3.1.86
   NADP + D-3-Hydroxydodecanoyl-[acp] <-> NADPH + 3-oxododecanoyl-acp  (cytosol)
   Genes: fabG and fabG and AWM73_RS02440 and AWM73_RS07955
   KEGG R04964

13. dodecanoyl-[acyl-carrier-protein]:malonyl-[acyl-carrier-protein] C-acyltransferase (decarboxylating), EC 2.3.1.179, 2.3.1.180, 2.3.1.41
   Dodecanoyl-ACP + Malonyl-acyl-carrierprotein- -> CO2 + 3-oxotetradecanoyl-acp + ACP  (cytosol)
   Genes: fabF and AWM73_RS04880
   KEGG R04726

14. (3R)-3-Hydroxytetradecanoyl-[acyl-carrier-protein]:NADP+ oxidoreductase, EC 1.1.1.100, 2.3.1.85, 2.3.1.86
   NADP + HMA <-> NADPH + 3-oxotetradecanoyl-acp  (cytosol)
   Genes: fabG and fabG and AWM73_RS02440 and AWM73_RS07955
   KEGG R04566

15. Tetradecanoyl-[acyl-carrier protein]:malonyl-[acyl-carrier-protein] C-acyltransferase (decarboxylating), EC 2.3.1.179, 2.3.1.180, 2.3.1.41
   Myristoyl-ACP + Malonyl-acyl-carrierprotein- -> CO2 + 3-oxohexadecanoyl-acp + ACP  (cytosol)
   Genes: fabF and AWM73_RS04880
   KEGG R04968

16. (3R)-3-Hydroxypalmitoyl-[acyl-carrier-protein]:NADP+ oxidoreductase, EC 1.1.1.100, 2.3.1.85, 2.3.1.86
   NADP + R-3-hydroxypalmitoyl-acyl-carrierprotein- <-> NADPH + 3-oxohexadecanoyl-acp  (cytosol)
   Genes: AWM73_RS07955 and fabG and fabG and AWM73_RS02440
   KEGG R04543

17. Octanoyl-[acyl-carrier protein]:malonyl-[acyl-carrier-protein] C-acyltransferase (decarboxylating), EC 2.3.1.179, 2.3.1.180, 2.3.1.41
   Octanoyl-ACP + Malonyl-acyl-carrierprotein- -> CO2 + 3-oxodecanoyl-acp + ACP  (cytosol)
   Genes: fabF and AWM73_RS04880
   KEGG R04960

18. (3R)-3-Hydroxydecanoyl-[acyl-carrier-protein]:NADP+ oxidoreductase, EC 1.1.1.100, 2.3.1.85, 2.3.1.86
   NADP + (R)-3-Hydroxydecanoyl-[acyl-carrier protein] <-> NADPH + H+ + 3-oxodecanoyl-acp  (cytosol)
   Genes: fabG and fabG and AWM73_RS02440 and AWM73_RS07955
   KEGG R04534

19. fatty-acid--CoA ligase (hexadecenoate), peroxisomal
   ATP + CoA + hexadecenoate -> PPi + AMP + Hexadecenoyl-CoA  (cytosol)
   Genes: AWM73_RS05375

20. Palmitate:CoA ligase (AMP-forming), EC 6.2.1.3
   ATP + CoA + Palmitate -> PPi + AMP + H+ + Palmitoyl-CoA  (cytosol)
   Genes: AWM73_RS05375
   KEGG R01280

Genes: fabF, AWM73_RS04880, accB, AWM73_RS01420, accC, fabD, AWM73_RS07955, fabG, AWM73_RS02440, AWM73_RS05375